D-myo-inositol-5-phosphate metabolism in an organism or community that the file does not name
Subsystem of bin_134 (David-Lee86/min-com-choc), a genome-scale metabolic model of an organism or community that the file does not name. It holds 4 reactions and 5 genes.

reaction | equation | compartment | EC | gene rule | PMID
RXN-10958 | 1-phosphatidyl-1D-myo-inositol 3,5-bisphosphate + H2O => a 1-phosphatidyl-1D-myo-inositol 5-phosphate + phosphate | cytosol | - | (bin_134_contig270_8861_9700_+) or (bin_134_contig270_10676_10870_+) or (bin_134_contig270_10276_10482_+) or (bin_134_contig270_9904_10134_+) | -
2.7.1.149-RXN: 1-phosphatidylinositol-5-phosphate 4-kinase | a 1-phosphatidyl-1D-myo-inositol 5-phosphate + ATP => a 1-phosphatidyl-1D-myo-inositol 4,5-bisphosphate + ADP + H+ | cytosol | - | - | -
3.1.4.11-RXN: 1-phosphatidyl-1D-myo-inositol-4,5-bisphosphate inositoltrisphosphohydrolase | a 1-phosphatidyl-1D-myo-inositol 4,5-bisphosphate + H2O => a 1,2-diacyl-sn-glycerol + D-myo-inositol (1,4,5)-trisphosphate + H+ | cytosol | - | bin_134_contig163_6761_8377_- | -
RXN-9779: 1-phosphatidyl-1D-myo-inositol-4,5-bisphosphate 4-phosphohydrolase | a 1-phosphatidyl-1D-myo-inositol 4,5-bisphosphate + H2O => a 1-phosphatidyl-1D-myo-inositol 5-phosphate + phosphate | cytosol | - | - | -

Genes: bin_134_contig163_6761_8377_-, bin_134_contig270_8861_9700_+, bin_134_contig270_10676_10870_+, bin_134_contig270_10276_10482_+, bin_134_contig270_9904_10134_+